Homo sapiens (SystemsBioinformatics/ecmtool): Transport, Extracellular
Organism: Homo sapiens
76 reactions and 41 genes.

- 3 3-Methoxytyramine [cytosol] + 2 ATP C10H12N5O13P3 [cytosol] + 2 H2O [cytosol] → 3 3-Methoxytyramine [extracellular space] + 2 ADP C10H12N5O10P2 [cytosol] + 2 H+ [cytosol] + 2 Phosphate [cytosol]. 3-Methoxytyramine secretion via secretory vesicle (ATP driven), no gene assigned.
- 4-Pyridoxate [cytosol] + ATP C10H12N5O13P3 [cytosol] + H2O [cytosol] → 4-Pyridoxate [extracellular space] + ADP C10H12N5O10P2 [cytosol] + H+ [cytosol] + Phosphate [cytosol]. 4-Pyridoxal secretion, no gene assigned.
- 5-Amino-4-oxopentanoate [extracellular space] + H+ [extracellular space] → 5-Amino-4-oxopentanoate [cytosol] + H+ [cytosol]. 5 Aminolevulinate transport in via proton symport, no gene assigned.
- Acetaldehyde [extracellular space] ⇌ Acetaldehyde [cytosol]. Acetaldehyde reversible transport, no gene assigned.
- N-Acetylneuraminate [extracellular space] + H+ [extracellular space] → N-Acetylneuraminate [cytosol] + H+ [cytosol]. N-acetylneuraminate proton symport, no gene assigned.
- Acetate [extracellular space] + H+ [extracellular space] ⇌ Acetate [cytosol] + H+ [cytosol]. Acetate reversible transport via proton symport, no gene assigned.
- Adenine [extracellular space] ⇌ Adenine [cytosol]. Adenine transport via diffusion, encoded by Slc29a2_1_e.
- Adenosine [extracellular space] ⇌ Adenosine [cytosol]. Adenosine facilated transport in cytosol, encoded by Slc29a1_1_e.
- Adrenaline [extracellular space] ⇌ Adrenaline [cytosol]. Adrenaline (epinephrine) transport, uniport, no gene assigned.
- L-Alanine [extracellular space] + Sodium [extracellular space] ⇌ L-Alanine [cytosol] + Sodium [cytosol]. Alanine-Sodium symporter, encoded by SLC38A2 [Slc38a2_AT1] or SLC7A1 [Slc7a1_AT1] or SLC38A4 [Slc38a4_AT1] or SLC7A3 [Slc7a3_AT1] or SLC38A1 [Slc38a1_AT1] or SLC6A14 [Slc6a14_AT1] or SLC7A2 [Slc7a2_AT1].
- L-Arginine [extracellular space] ⇌ L-Arginine [cytosol]. ARGtiDF, no gene assigned.
- L-Ascorbate [extracellular space] ⇌ L-Ascorbate [cytosol]. L-ascorbate transport via facilitated diffusion, no gene assigned.
- ATP C10H12N5O13P3 [cytosol] + CAMP C10H11N5O6P [cytosol] + H2O [cytosol] → ADP C10H12N5O10P2 [cytosol] + CAMP C10H11N5O6P [extracellular space] + H+ [cytosol] + Phosphate [cytosol]. CAMP transport (ATP-dependent), encoded by Abcc4_1_e.
- 3',5'-Cyclic GMP [cytosol] + ATP C10H12N5O13P3 [cytosol] + H2O [cytosol] → 3',5'-Cyclic GMP [extracellular space] + ADP C10H12N5O10P2 [cytosol] + H+ [cytosol] + Phosphate [cytosol]. CGMP transport (ATP-dependent), encoded by Abcc4_1_e.
- Choline C5H14NO [extracellular space] + Sodium [extracellular space] ⇌ Choline C5H14NO [cytosol] + Sodium [cytosol]. Choline, sodium cotransport, encoded by SLC5A7 [Slc5a7_AT1].
- CO2 [extracellular space] ⇌ CO2 [cytosol]. CO2 transporter via diffusion, no gene assigned.
- Carbon monoxide [cytosol] ⇌ Carbon monoxide [extracellular space]. CO transporter via diffusion, no gene assigned.
- L-Cysteine [extracellular space] ⇌ L-Cysteine [cytosol]. L-cysteine transport via diffusion (extracellular to cytosol), encoded by SLC43A2 [Slc43a2_AT1].
- H+ [extracellular space] + D-Lactate [extracellular space] ⇌ H+ [cytosol] + D-Lactate [cytosol]. D lactate transport via proton symport, encoded by SLC16A1 [Slc16a1_AT1].
- Dehydroascorbate [extracellular space] ⇌ Dehydroascorbate [cytosol]. Dehydroascorbate transport (uniport), encoded by Slc2a1_1_e.
- Dopamine [extracellular space] ⇌ Dopamine [cytosol]. Dopamine uniport, encoded by SLC22A2 [Slc22a2_AT2] or SLC22A2 [Slc22a2_AT1] or SLC22A3 [Slc22a3_AT1].
- Ethanolamine [extracellular space] ⇌ Ethanolamine [cytosol]. Ethanolamine transport via diffusion  extracellular, no gene assigned.
- Fe2+ [extracellular space] ⇌ Fe2+ [cytosol]. Iron  II  transport, no gene assigned.
- D-Fructose [extracellular space] ⇌ D-Fructose [cytosol]. D-fructose transport in via uniport, encoded by Slc2a2_1_e or Slc2a7_1_e or Slc2a8_1_e or Slc2a11_1_e or Slc2a5_1_e.
- Fumarate [extracellular space] ⇌ Fumarate [cytosol]. Fumarate transport via diffusion (reversible), no gene assigned.
- D-Galactose [extracellular space] ⇌ D-Galactose [cytosol]. Galactose transport (uniport), encoded by Slc2a1_1_e or Slc2a3_1_e.
- D-Glucosamine [extracellular space] ⇌ D-Glucosamine [cytosol]. Glucosamine transport (uniport), encoded by Slc2a4_1_e or Slc2a1_1_e.
- D-Glucose [extracellular space] ⇌ D-Glucose [cytosol]. Glucose transport  uniport, encoded by Slc2a1_1_e or Slc2a3_1_e or Slc2a4_1_e.
- L-Glutamine [extracellular space] + Sodium [extracellular space] → L-Glutamine [cytosol] + Sodium [cytosol]. L-glutamine reversible transport via sodium symport, encoded by SLC6A14 [Slc6a14_AT1] or SLC38A4 [Slc38a4_AT1] or SLC38A1 [Slc38a1_AT1] or SLC38A2 [Slc38a2_AT1].
- Glycerol [cytosol] ⇌ Glycerol [extracellular space]. Glycerol transport via channel, no gene assigned.
- ATP C10H12N5O13P3 [cytosol] + Oxidized glutathione [cytosol] + H2O [cytosol] → ADP C10H12N5O10P2 [cytosol] + Oxidized glutathione [extracellular space] + H+ [cytosol] + Phosphate [cytosol]. Oxidized glutathione irreversible active transport (rbc), no gene assigned.
- Hydrogen peroxide [extracellular space] ⇌ Hydrogen peroxide [cytosol]. Hydrogen peroxide transport via diffusion, no gene assigned.
- H2O [extracellular space] ⇌ H2O [cytosol]. H2O transport via diffusion, encoded by Slc5a1_1_e.
- L-Homocysteine [extracellular space] ⇌ L-Homocysteine [cytosol]. Homocysteine transport (extracellular), no gene assigned.
- Hexadecanoate (n-C16:0) [extracellular space] ⇌ Hexadecanoate (n-C16:0) [cytosol]. Hexadecanoate  n C160  transport in via uniport, no gene assigned.
- Hypoxanthine [extracellular space] ⇌ Hypoxanthine [cytosol]. Hypoxanthine transport, encoded by Slc29a2_1_e.
- H+ [extracellular space] ⇌ H+ [cytosol]. Proton diffusion, no gene assigned.
- Inosine [extracellular space] ⇌ Inosine [cytosol]. Inosine transport (diffusion), encoded by Slc29a1_1_e.
- H+ [extracellular space] + L-Lactate [extracellular space] ⇌ H+ [cytosol] + L-Lactate [cytosol]. L lactate reversible transport via proton symport, encoded by SLC16A1 [Slc16a1_AT1].
- Leukotriene A4 cytosol [extracellular space] ⇌ Leukotriene A4 cytosol [cytosol]. Leukotriene A4 transmembrane (homo sapiens) transport, no gene assigned.
- Leukotriene B4(1-) [extracellular space] ⇌ Leukotriene B4(1-) [cytosol]. Leukotriene B4 transmembrane (homo sapiens) transport, no gene assigned.
- Linoleic acid (all cis C18:2) n-6 [extracellular space] ⇌ Linoleic acid (all cis C18:2) n-6 [cytosol]. Linoleic acid (n-C18:2) transport in via diffusion, no gene assigned.
- L-Malate [extracellular space] ⇌ L-Malate [cytosol]. Malate exchange, diffusion, no gene assigned.
- D-Mannose [extracellular space] ⇌ D-Mannose [cytosol]. Mannose transport (uniport), encoded by Slc2a1_1_e or Slc2a3_1_e.
- 2 ATP C10H12N5O13P3 [cytosol] + 2 H2O [cytosol] + 3 Metanephrine [cytosol] → 2 ADP C10H12N5O10P2 [cytosol] + 2 H+ [cytosol] + 3 Metanephrine [extracellular space] + 2 Phosphate [cytosol]. Metanephrine secretion via secretory vesicle (ATP driven), no gene assigned.
- L-Methionine [extracellular space] ⇌ L-Methionine [cytosol]. L-methionine transport via diffusion (extracellular to cytosol), encoded by SLC43A1 [Slc43a1_AT1] or SLC43A2 [Slc43a2_AT1].
- Nicotinate [extracellular space] ⇌ Nicotinate [cytosol]. Nicotinic acid transport, no gene assigned.
- Sodium [extracellular space] ⇌ Sodium [cytosol]. Sodium transport (uniport), encoded by Slc5a1_1_e or Slc5a3_1_e or Slc5a5_1_e.
- Nicotinamide [extracellular space] ⇌ Nicotinamide [cytosol]. Nicotinamide acid uptake, no gene assigned.
- H+ [extracellular space] + Ammonium [cytosol] ⇌ H+ [cytosol] + Ammonium [extracellular space]. Ammonia transport via proton antiport, encoded by Rhbg_1_e or Rhag_1_e.
- 2 ATP C10H12N5O13P3 [cytosol] + 2 H2O [cytosol] + 3 L-Normetanephrine [cytosol] → 2 ADP C10H12N5O10P2 [cytosol] + 2 H+ [cytosol] + 3 L-Normetanephrine [extracellular space] + 2 Phosphate [cytosol]. L-Normetanephrine seceretion via secretory vesicle (ATP driven), no gene assigned.
- Norepinephrine [extracellular space] ⇌ Norepinephrine [cytosol]. Norepinephrine uniport, encoded by SLC22A2 [Slc22a2_AT1] or SLC22A2 [Slc22a2_AT2] or SLC22A3 [Slc22a3_AT1].
- ATP C10H12N5O13P3 [cytosol] + H2O [cytosol] + 2 Potassium [extracellular space] + 3 Sodium [cytosol] → ADP C10H12N5O10P2 [cytosol] + H+ [cytosol] + 2 Potassium [cytosol] + 3 Sodium [extracellular space] + Phosphate [cytosol]. Na+/K+ exchanging ATPase (EC 3.6.3.9), encoded by Atp1a1b3 or Atp1a1b1 or Atp1a1b2 or Atp1a1b4.
- Chloride [extracellular space] + Potassium [extracellular space] ⇌ Chloride [cytosol] + Potassium [cytosol]. K+-Cl- cotransport, encoded by Slc12a7_1_e.
- Chloride [cytosol] + Bicarbonate [extracellular space] ⇌ Chloride [extracellular space] + Bicarbonate [cytosol]. Bicarbonate transport (Cl-/HCO3- exchange), encoded by Slc4a1_1_e.
- Bilirubin monoglucuronide [extracellular space] + Bicarbonate [cytosol] ⇌ Bilirubin monoglucuronide [cytosol] + Bicarbonate [extracellular space]. Bilirubin monoglucuronide transport via bicarbonate countertransport, encoded by SLCO1B3 [Slco1b3_AT1] or SLCO1B1 [Slco1b1_AT1].
- O2 [extracellular space] ⇌ O2 [cytosol]. O2 transport  diffusion, no gene assigned.
- Octadecenoate (n-C18:1) [extracellular space] ⇌ Octadecenoate (n-C18:1) [cytosol]. Octadecenoate  n C181  transport in via uniport, no gene assigned.
- H+ [extracellular space] + Orotate C5H3N2O4 [extracellular space] → H+ [cytosol] + Orotate C5H3N2O4 [cytosol]. Orotic acid transport inout via proton symporter, no gene assigned.
- L-Phenylalanine [extracellular space] ⇌ L-Phenylalanine [cytosol]. L-phenylalanine transport via diffusion (extracellular to cytosol), encoded by SLC43A2 [Slc43a2_AT1].
- Phosphate [cytosol] ⇌ Phosphate [extracellular space]. Inorganic phosphate exchange, diffusion, no gene assigned.
- Putrescine [cytosol] ⇌ Putrescine [extracellular space]. Putrescine excretion  cytosol to extracellular, no gene assigned.
- Pyridoxamine [extracellular space] ⇌ Pyridoxamine [cytosol]. Pyridoxamine transport via diffusion, no gene assigned.
- Pyridoxine [extracellular space] ⇌ Pyridoxine [cytosol]. Pyridoxine transport via diffusion, no gene assigned.
- Pyridoxal [extracellular space] ⇌ Pyridoxal [cytosol]. Pyridoxal transport via diffusion, no gene assigned.
- H+ [extracellular space] + Pyruvate [extracellular space] ⇌ H+ [cytosol] + Pyruvate [cytosol]. Pyruvate transport in via proton symport, encoded by SLC16A1 [Slc16a1_AT1].
- Spermidine [cytosol] ⇌ Spermidine [extracellular space]. Spermidine excretion  cytosol to extracellular, no gene assigned.
- H+ [cytosol] + Spermine C10H30N4 [extracellular space] ⇌ H+ [extracellular space] + Spermine C10H30N4 [cytosol]. Spermine transport via proton antiport irreversible, no gene assigned.
- Thiamin monophosphate [extracellular space] ⇌ Thiamin monophosphate [cytosol]. Thiamine monophosphate transport (passive - red blood cell), no gene assigned.
- Thiamin [extracellular space] ⇌ Thiamin [cytosol]. Thiamine transprot (passive - red blood cell), no gene assigned.
- Urea CH4N2O [extracellular space] ⇌ Urea CH4N2O [cytosol]. Urea transport via facilitate diffusion, encoded by Slc14a1_1_e.
- Uridine [extracellular space] ⇌ Uridine [cytosol]. Uridine facilated transport in cytosol, encoded by Slc29a1_1_e.
- Calcium [extracellular space] ⇌ Calcium [cytosol]. Calcium (Ca+2) transport via diffusion (extracellular to periplasm) (EC 3.6.3.8), no gene assigned.
- ATP C10H12N5O13P3 [cytosol] + 2 Calcium [cytosol] + H2O [cytosol] → ADP C10H12N5O10P2 [cytosol] + 2 Calcium [extracellular space] + H+ [extracellular space] + Phosphate [cytosol]. CAATPS, encoded by ATP2B1 [Atp2b1_AT1] or ATP2B4 [Atp2b4_AT1].
- ATP C10H12N5O13P3 [cytosol] + H2O [cytosol] + Riboflavin C17H20N4O6 [extracellular space] → ADP C10H12N5O10P2 [cytosol] + H+ [cytosol] + Phosphate [cytosol] + Riboflavin C17H20N4O6 [cytosol]. Riboflavin transport (ATP dependent), no gene assigned.
- ATP C10H12N5O13P3 [cytosol] + H2O [cytosol] + Riboflavin C17H20N4O6 [cytosol] → ADP C10H12N5O10P2 [cytosol] + H+ [cytosol] + Phosphate [cytosol] + Riboflavin C17H20N4O6 [extracellular space]. Riboflavin transport out (ATP dependent), encoded by ABCG2.